Mycoplasmoidaceae_MAG_06_testmultiplegenomes (TheMEMOLab/SalmonMicrobialGenomeAtlas_SMGA): Exchange/demand reaction
Organism: an organism or community that the file does not name
109 reactions and 136 genes.

- ATP + Water → ADP + proton + hydrogenphosphate in the cytosol. Demand for ATP, Cytosolic, no gene assigned.
- → DNA replication in the cytosol. DNA replication, encoded by (Mycoplasmoidaceae_MAG_06__testmultiplegenomes.RAST.CDS.543 or Mycoplasmoidaceae_MAG_06__testmultiplegenomes.RAST.CDS.545 or Mycoplasmoidaceae_MAG_06__testmultiplegenomes.RAST.CDS.544 or Mycoplasmoidaceae_MAG_06__testmultiplegenomes.RAST.CDS.540) or (Mycoplasmoidaceae_MAG_06__testmultiplegenomes.RAST.CDS.1347 and (Mycoplasmoidaceae_MAG_06__testmultiplegenomes.RAST.CDS.391 or Mycoplasmoidaceae_MAG_06__testmultiplegenomes.RAST.CDS.388 or Mycoplasmoidaceae_MAG_06__testmultiplegenomes.RAST.CDS.387 or Mycoplasmoidaceae_MAG_06__testmultiplegenomes.RAST.CDS.390 or Mycoplasmoidaceae_MAG_06__testmultiplegenomes.RAST.CDS.392) and (Mycoplasmoidaceae_MAG_06__testmultiplegenomes.RAST.CDS.1285 or Mycoplasmoidaceae_MAG_06__testmultiplegenomes.RAST.CDS.1284) and (Mycoplasmoidaceae_MAG_06__testmultiplegenomes.RAST.CDS.830 or Mycoplasmoidaceae_MAG_06__testmultiplegenomes.RAST.CDS.1161 or Mycoplasmoidaceae_MAG_06__testmultiplegenomes.RAST.CDS.828 or Mycoplasmoidaceae_MAG_06__testmultiplegenomes.RAST.CDS.1164 or Mycoplasmoidaceae_MAG_06__testmultiplegenomes.RAST.CDS.1163) and Mycoplasmoidaceae_MAG_06__testmultiplegenomes.RAST.CDS.920 and (Mycoplasmoidaceae_MAG_06__testmultiplegenomes.RAST.CDS.893 or Mycoplasmoidaceae_MAG_06__testmultiplegenomes.RAST.CDS.894) and Mycoplasmoidaceae_MAG_06__testmultiplegenomes.RAST.CDS.831 and Mycoplasmoidaceae_MAG_06__testmultiplegenomes.RAST.CDS.1156 and (Mycoplasmoidaceae_MAG_06__testmultiplegenomes.RAST.CDS.834 or Mycoplasmoidaceae_MAG_06__testmultiplegenomes.RAST.CDS.1165 or Mycoplasmoidaceae_MAG_06__testmultiplegenomes.RAST.CDS.833) and (Mycoplasmoidaceae_MAG_06__testmultiplegenomes.RAST.CDS.114 or Mycoplasmoidaceae_MAG_06__testmultiplegenomes.RAST.CDS.115) and Mycoplasmoidaceae_MAG_06__testmultiplegenomes.RAST.CDS.985) or (Mycoplasmoidaceae_MAG_06__testmultiplegenomes.RAST.CDS.751 or Mycoplasmoidaceae_MAG_06__testmultiplegenomes.RAST.CDS.750).
- → Protein biosynthesis in the cytosol. Protein biosynthesis, encoded by ((Mycoplasmoidaceae_MAG_06__testmultiplegenomes.RAST.CDS.775 or Mycoplasmoidaceae_MAG_06__testmultiplegenomes.RAST.CDS.774) and Mycoplasmoidaceae_MAG_06__testmultiplegenomes.RAST.CDS.216 and Mycoplasmoidaceae_MAG_06__testmultiplegenomes.RAST.CDS.316 and Mycoplasmoidaceae_MAG_06__testmultiplegenomes.RAST.CDS.1003 and (Mycoplasmoidaceae_MAG_06__testmultiplegenomes.RAST.CDS.1032 or Mycoplasmoidaceae_MAG_06__testmultiplegenomes.RAST.CDS.1033 or Mycoplasmoidaceae_MAG_06__testmultiplegenomes.RAST.CDS.1031) and Mycoplasmoidaceae_MAG_06__testmultiplegenomes.RAST.CDS.1282 and Mycoplasmoidaceae_MAG_06__testmultiplegenomes.RAST.CDS.995 and (Mycoplasmoidaceae_MAG_06__testmultiplegenomes.RAST.CDS.285 or Mycoplasmoidaceae_MAG_06__testmultiplegenomes.RAST.CDS.287) and Mycoplasmoidaceae_MAG_06__testmultiplegenomes.RAST.CDS.219 and (Mycoplasmoidaceae_MAG_06__testmultiplegenomes.RAST.CDS.1258 or Mycoplasmoidaceae_MAG_06__testmultiplegenomes.RAST.CDS.1259) and (Mycoplasmoidaceae_MAG_06__testmultiplegenomes.RAST.CDS.776 or Mycoplasmoidaceae_MAG_06__testmultiplegenomes.RAST.CDS.777) and Mycoplasmoidaceae_MAG_06__testmultiplegenomes.RAST.CDS.1260 and (Mycoplasmoidaceae_MAG_06__testmultiplegenomes.RAST.CDS.1369 or Mycoplasmoidaceae_MAG_06__testmultiplegenomes.RAST.CDS.1367 or Mycoplasmoidaceae_MAG_06__testmultiplegenomes.RAST.CDS.1368) and (Mycoplasmoidaceae_MAG_06__testmultiplegenomes.RAST.CDS.578 or Mycoplasmoidaceae_MAG_06__testmultiplegenomes.RAST.CDS.579) and Mycoplasmoidaceae_MAG_06__testmultiplegenomes.RAST.CDS.930 and (Mycoplasmoidaceae_MAG_06__testmultiplegenomes.RAST.CDS.1344 or Mycoplasmoidaceae_MAG_06__testmultiplegenomes.RAST.CDS.1343 or Mycoplasmoidaceae_MAG_06__testmultiplegenomes.RAST.CDS.1342) and (Mycoplasmoidaceae_MAG_06__testmultiplegenomes.RAST.CDS.1119 or Mycoplasmoidaceae_MAG_06__testmultiplegenomes.RAST.CDS.1118 or Mycoplasmoidaceae_MAG_06__testmultiplegenomes.RAST.CDS.1117 or Mycoplasmoidaceae_MAG_06__testmultiplegenomes.RAST.CDS.1121) and Mycoplasmoidaceae_MAG_06__testmultiplegenomes.RAST.CDS.1008 and Mycoplasmoidaceae_MAG_06__testmultiplegenomes.RAST.CDS.971 and Mycoplasmoidaceae_MAG_06__testmultiplegenomes.RAST.CDS.788 and Mycoplasmoidaceae_MAG_06__testmultiplegenomes.RAST.CDS.932 and Mycoplasmoidaceae_MAG_06__testmultiplegenomes.RAST.CDS.284 and Mycoplasmoidaceae_MAG_06__testmultiplegenomes.RAST.CDS.931 and Mycoplasmoidaceae_MAG_06__testmultiplegenomes.RAST.CDS.1002 and Mycoplasmoidaceae_MAG_06__testmultiplegenomes.RAST.CDS.617 and Mycoplasmoidaceae_MAG_06__testmultiplegenomes.RAST.CDS.873 and Mycoplasmoidaceae_MAG_06__testmultiplegenomes.RAST.CDS.395 and Mycoplasmoidaceae_MAG_06__testmultiplegenomes.RAST.CDS.1001 and (Mycoplasmoidaceae_MAG_06__testmultiplegenomes.RAST.CDS.417 or Mycoplasmoidaceae_MAG_06__testmultiplegenomes.RAST.CDS.416) and (Mycoplasmoidaceae_MAG_06__testmultiplegenomes.RAST.CDS.1084 or Mycoplasmoidaceae_MAG_06__testmultiplegenomes.RAST.CDS.1085) and Mycoplasmoidaceae_MAG_06__testmultiplegenomes.RAST.CDS.936 and Mycoplasmoidaceae_MAG_06__testmultiplegenomes.RAST.CDS.449 and Mycoplasmoidaceae_MAG_06__testmultiplegenomes.RAST.CDS.923 and Mycoplasmoidaceae_MAG_06__testmultiplegenomes.RAST.CDS.620 and Mycoplasmoidaceae_MAG_06__testmultiplegenomes.RAST.CDS.996 and (Mycoplasmoidaceae_MAG_06__testmultiplegenomes.RAST.CDS.325 or Mycoplasmoidaceae_MAG_06__testmultiplegenomes.RAST.CDS.324 or Mycoplasmoidaceae_MAG_06__testmultiplegenomes.RAST.CDS.323) and Mycoplasmoidaceae_MAG_06__testmultiplegenomes.RAST.CDS.1006 and Mycoplasmoidaceae_MAG_06__testmultiplegenomes.RAST.CDS.380 and (Mycoplasmoidaceae_MAG_06__testmultiplegenomes.RAST.CDS.1004 or Mycoplasmoidaceae_MAG_06__testmultiplegenomes.RAST.CDS.1005) and Mycoplasmoidaceae_MAG_06__testmultiplegenomes.RAST.CDS.986 and Mycoplasmoidaceae_MAG_06__testmultiplegenomes.RAST.CDS.994 and Mycoplasmoidaceae_MAG_06__testmultiplegenomes.RAST.CDS.448 and Mycoplasmoidaceae_MAG_06__testmultiplegenomes.RAST.CDS.1007 and Mycoplasmoidaceae_MAG_06__testmultiplegenomes.RAST.CDS.997 and Mycoplasmoidaceae_MAG_06__testmultiplegenomes.RAST.CDS.1155 and Mycoplasmoidaceae_MAG_06__testmultiplegenomes.RAST.CDS.418 and Mycoplasmoidaceae_MAG_06__testmultiplegenomes.RAST.CDS.508 and Mycoplasmoidaceae_MAG_06__testmultiplegenomes.RAST.CDS.922 and Mycoplasmoidaceae_MAG_06__testmultiplegenomes.RAST.CDS.498 and Mycoplasmoidaceae_MAG_06__testmultiplegenomes.RAST.CDS.482 and (Mycoplasmoidaceae_MAG_06__testmultiplegenomes.RAST.CDS.505 or Mycoplasmoidaceae_MAG_06__testmultiplegenomes.RAST.CDS.507) and (Mycoplasmoidaceae_MAG_06__testmultiplegenomes.RAST.CDS.988 or Mycoplasmoidaceae_MAG_06__testmultiplegenomes.RAST.CDS.987) and Mycoplasmoidaceae_MAG_06__testmultiplegenomes.RAST.CDS.989 and Mycoplasmoidaceae_MAG_06__testmultiplegenomes.RAST.CDS.1185 and Mycoplasmoidaceae_MAG_06__testmultiplegenomes.RAST.CDS.483 and Mycoplasmoidaceae_MAG_06__testmultiplegenomes.RAST.CDS.992 and (Mycoplasmoidaceae_MAG_06__testmultiplegenomes.RAST.CDS.1305 or Mycoplasmoidaceae_MAG_06__testmultiplegenomes.RAST.CDS.1307) and Mycoplasmoidaceae_MAG_06__testmultiplegenomes.RAST.CDS.744 and Mycoplasmoidaceae_MAG_06__testmultiplegenomes.RAST.CDS.1009 and Mycoplasmoidaceae_MAG_06__testmultiplegenomes.RAST.CDS.267 and (Mycoplasmoidaceae_MAG_06__testmultiplegenomes.RAST.CDS.645 or Mycoplasmoidaceae_MAG_06__testmultiplegenomes.RAST.CDS.644)) or (Mycoplasmoidaceae_MAG_06__testmultiplegenomes.RAST.CDS.533 or Mycoplasmoidaceae_MAG_06__testmultiplegenomes.RAST.CDS.532) or Mycoplasmoidaceae_MAG_06__testmultiplegenomes.RAST.CDS.1083 or Mycoplasmoidaceae_MAG_06__testmultiplegenomes.RAST.CDS.745.
- → RNA transcription in the cytosol. RNA transcription, encoded by (Mycoplasmoidaceae_MAG_06__testmultiplegenomes.RAST.CDS.1371 or Mycoplasmoidaceae_MAG_06__testmultiplegenomes.RAST.CDS.1370) and (Mycoplasmoidaceae_MAG_06__testmultiplegenomes.RAST.CDS.450 or Mycoplasmoidaceae_MAG_06__testmultiplegenomes.RAST.CDS.455 or Mycoplasmoidaceae_MAG_06__testmultiplegenomes.RAST.CDS.457 or Mycoplasmoidaceae_MAG_06__testmultiplegenomes.RAST.CDS.459 or Mycoplasmoidaceae_MAG_06__testmultiplegenomes.RAST.CDS.458 or Mycoplasmoidaceae_MAG_06__testmultiplegenomes.RAST.CDS.452 or Mycoplasmoidaceae_MAG_06__testmultiplegenomes.RAST.CDS.456 or Mycoplasmoidaceae_MAG_06__testmultiplegenomes.RAST.CDS.454 or Mycoplasmoidaceae_MAG_06__testmultiplegenomes.RAST.CDS.460 or Mycoplasmoidaceae_MAG_06__testmultiplegenomes.RAST.CDS.451) and (Mycoplasmoidaceae_MAG_06__testmultiplegenomes.RAST.CDS.1154 or Mycoplasmoidaceae_MAG_06__testmultiplegenomes.RAST.CDS.73) and Mycoplasmoidaceae_MAG_06__testmultiplegenomes.RAST.CDS.486 and (Mycoplasmoidaceae_MAG_06__testmultiplegenomes.RAST.CDS.934 or Mycoplasmoidaceae_MAG_06__testmultiplegenomes.RAST.CDS.935) and Mycoplasmoidaceae_MAG_06__testmultiplegenomes.RAST.CDS.742 and (Mycoplasmoidaceae_MAG_06__testmultiplegenomes.RAST.CDS.458 or Mycoplasmoidaceae_MAG_06__testmultiplegenomes.RAST.CDS.452 or Mycoplasmoidaceae_MAG_06__testmultiplegenomes.RAST.CDS.457 or Mycoplasmoidaceae_MAG_06__testmultiplegenomes.RAST.CDS.459 or Mycoplasmoidaceae_MAG_06__testmultiplegenomes.RAST.CDS.455 or Mycoplasmoidaceae_MAG_06__testmultiplegenomes.RAST.CDS.450 or Mycoplasmoidaceae_MAG_06__testmultiplegenomes.RAST.CDS.451 or Mycoplasmoidaceae_MAG_06__testmultiplegenomes.RAST.CDS.460 or Mycoplasmoidaceae_MAG_06__testmultiplegenomes.RAST.CDS.456 or Mycoplasmoidaceae_MAG_06__testmultiplegenomes.RAST.CDS.454).
Boundary reactions, extracellular space, both ways: 1,2-Diacyl-sn-glycerol (dioctadecanoyl, n-C18:0); meso-2,6-Diaminoheptanedioate; 2-Demethylmenaquinone 8; 5-Amino-4-oxopentanoate; Acetate; N-acetyl-D-glucosamine; Adenosylcobalamin; S-Adenosyl-L-homocysteine; L-alanine; D-Alanyl-D-alanine; L-alanyl-L-aspartate; L-alanyl-L-glutamine; L-alanyl-L-glutamate; L-alanylglycine; L-alanyl-L-histidine; L-alanyl-L-leucine; L-alanyl-L-threonine; S-Adenosyl-L-methionine; AMP; D-Arabinose; Arbutin; L-arginine; L-asparagine; L-aspartate; Biotin; calcium(2+); Cadmium; cellobiose; L-cysteinylglycine; Chloride; Carbon dioxide; Coenzyme A; Co2+; cytosine; Cu2+; L-cysteine; laurate; Enterochelin; Fe3+; Fe-enterobactin; Folate; D-Fructose; galactitol; D-Glucosamine; D-glucose; L-glutamine; L-glutamate; Glycine; Glycyl-L-asparagine; Glycyl-L-aspartate; Gly-Cys; Glycyl-L-glutamine; Glycyl-L-glutamate; Glycylleucine; Glycyl-L-methionine; Glycylphenylalanine; Glycylproline; Glycyl-L-tyrosine; Guanosine; GTP; proton; Water; Hg2+; L-histidine; L-isoleucine; potassium; L-lactate; L-leucine; L-lysine; Maltose; D-Mannose; L-methionine; L-methionyl-L-alanine; magnesium; Mn2+; D-Mannitol; Menaquinone 8; Nicotinate; Ammonium; O2; Lead; L-phenylalanine; Protoheme; hydrogenphosphate; L-proline; Putrescine; Pyridoxal; Ubiquinone-8; Riboflavin; Salicin; D-glucitol; L-serine; sulfate; Spermidine; Sucrose; Thiamin; L-threonine; Trehalose; L-tryptophan; tetradecanoate (n-C14:0); L-tyrosine; UMP; L-valine; Zinc.
Boundary reactions, cytosol, both ways: Produced biomass.

Genes: Mycoplasmoidaceae_MAG_06__testmultiplegenomes.RAST.CDS.543, Mycoplasmoidaceae_MAG_06__testmultiplegenomes.RAST.CDS.545, Mycoplasmoidaceae_MAG_06__testmultiplegenomes.RAST.CDS.544, Mycoplasmoidaceae_MAG_06__testmultiplegenomes.RAST.CDS.540, Mycoplasmoidaceae_MAG_06__testmultiplegenomes.RAST.CDS.1347, Mycoplasmoidaceae_MAG_06__testmultiplegenomes.RAST.CDS.391, Mycoplasmoidaceae_MAG_06__testmultiplegenomes.RAST.CDS.388, Mycoplasmoidaceae_MAG_06__testmultiplegenomes.RAST.CDS.387, Mycoplasmoidaceae_MAG_06__testmultiplegenomes.RAST.CDS.390, Mycoplasmoidaceae_MAG_06__testmultiplegenomes.RAST.CDS.392, Mycoplasmoidaceae_MAG_06__testmultiplegenomes.RAST.CDS.1285, Mycoplasmoidaceae_MAG_06__testmultiplegenomes.RAST.CDS.1284, Mycoplasmoidaceae_MAG_06__testmultiplegenomes.RAST.CDS.830, Mycoplasmoidaceae_MAG_06__testmultiplegenomes.RAST.CDS.1161, Mycoplasmoidaceae_MAG_06__testmultiplegenomes.RAST.CDS.828, Mycoplasmoidaceae_MAG_06__testmultiplegenomes.RAST.CDS.1164, Mycoplasmoidaceae_MAG_06__testmultiplegenomes.RAST.CDS.1163, Mycoplasmoidaceae_MAG_06__testmultiplegenomes.RAST.CDS.920, Mycoplasmoidaceae_MAG_06__testmultiplegenomes.RAST.CDS.893, Mycoplasmoidaceae_MAG_06__testmultiplegenomes.RAST.CDS.894, Mycoplasmoidaceae_MAG_06__testmultiplegenomes.RAST.CDS.831, Mycoplasmoidaceae_MAG_06__testmultiplegenomes.RAST.CDS.1156, Mycoplasmoidaceae_MAG_06__testmultiplegenomes.RAST.CDS.834, Mycoplasmoidaceae_MAG_06__testmultiplegenomes.RAST.CDS.1165, Mycoplasmoidaceae_MAG_06__testmultiplegenomes.RAST.CDS.833, Mycoplasmoidaceae_MAG_06__testmultiplegenomes.RAST.CDS.114, Mycoplasmoidaceae_MAG_06__testmultiplegenomes.RAST.CDS.115, Mycoplasmoidaceae_MAG_06__testmultiplegenomes.RAST.CDS.985, Mycoplasmoidaceae_MAG_06__testmultiplegenomes.RAST.CDS.751, Mycoplasmoidaceae_MAG_06__testmultiplegenomes.RAST.CDS.750, Mycoplasmoidaceae_MAG_06__testmultiplegenomes.RAST.CDS.775, Mycoplasmoidaceae_MAG_06__testmultiplegenomes.RAST.CDS.774, Mycoplasmoidaceae_MAG_06__testmultiplegenomes.RAST.CDS.216, Mycoplasmoidaceae_MAG_06__testmultiplegenomes.RAST.CDS.316, Mycoplasmoidaceae_MAG_06__testmultiplegenomes.RAST.CDS.1003, Mycoplasmoidaceae_MAG_06__testmultiplegenomes.RAST.CDS.1032, Mycoplasmoidaceae_MAG_06__testmultiplegenomes.RAST.CDS.1033, Mycoplasmoidaceae_MAG_06__testmultiplegenomes.RAST.CDS.1031, Mycoplasmoidaceae_MAG_06__testmultiplegenomes.RAST.CDS.1282, Mycoplasmoidaceae_MAG_06__testmultiplegenomes.RAST.CDS.995, Mycoplasmoidaceae_MAG_06__testmultiplegenomes.RAST.CDS.285, Mycoplasmoidaceae_MAG_06__testmultiplegenomes.RAST.CDS.287, Mycoplasmoidaceae_MAG_06__testmultiplegenomes.RAST.CDS.219, Mycoplasmoidaceae_MAG_06__testmultiplegenomes.RAST.CDS.1258, Mycoplasmoidaceae_MAG_06__testmultiplegenomes.RAST.CDS.1259, Mycoplasmoidaceae_MAG_06__testmultiplegenomes.RAST.CDS.776, Mycoplasmoidaceae_MAG_06__testmultiplegenomes.RAST.CDS.777, Mycoplasmoidaceae_MAG_06__testmultiplegenomes.RAST.CDS.1260, Mycoplasmoidaceae_MAG_06__testmultiplegenomes.RAST.CDS.1369, Mycoplasmoidaceae_MAG_06__testmultiplegenomes.RAST.CDS.1367, Mycoplasmoidaceae_MAG_06__testmultiplegenomes.RAST.CDS.1368, Mycoplasmoidaceae_MAG_06__testmultiplegenomes.RAST.CDS.578, Mycoplasmoidaceae_MAG_06__testmultiplegenomes.RAST.CDS.579, Mycoplasmoidaceae_MAG_06__testmultiplegenomes.RAST.CDS.930, Mycoplasmoidaceae_MAG_06__testmultiplegenomes.RAST.CDS.1344, Mycoplasmoidaceae_MAG_06__testmultiplegenomes.RAST.CDS.1343, Mycoplasmoidaceae_MAG_06__testmultiplegenomes.RAST.CDS.1342, Mycoplasmoidaceae_MAG_06__testmultiplegenomes.RAST.CDS.1119, Mycoplasmoidaceae_MAG_06__testmultiplegenomes.RAST.CDS.1118, Mycoplasmoidaceae_MAG_06__testmultiplegenomes.RAST.CDS.1117, Mycoplasmoidaceae_MAG_06__testmultiplegenomes.RAST.CDS.1121, Mycoplasmoidaceae_MAG_06__testmultiplegenomes.RAST.CDS.1008, Mycoplasmoidaceae_MAG_06__testmultiplegenomes.RAST.CDS.971, Mycoplasmoidaceae_MAG_06__testmultiplegenomes.RAST.CDS.788, Mycoplasmoidaceae_MAG_06__testmultiplegenomes.RAST.CDS.932, Mycoplasmoidaceae_MAG_06__testmultiplegenomes.RAST.CDS.284, Mycoplasmoidaceae_MAG_06__testmultiplegenomes.RAST.CDS.931, Mycoplasmoidaceae_MAG_06__testmultiplegenomes.RAST.CDS.1002, Mycoplasmoidaceae_MAG_06__testmultiplegenomes.RAST.CDS.617, Mycoplasmoidaceae_MAG_06__testmultiplegenomes.RAST.CDS.873, Mycoplasmoidaceae_MAG_06__testmultiplegenomes.RAST.CDS.395, Mycoplasmoidaceae_MAG_06__testmultiplegenomes.RAST.CDS.1001, Mycoplasmoidaceae_MAG_06__testmultiplegenomes.RAST.CDS.417, Mycoplasmoidaceae_MAG_06__testmultiplegenomes.RAST.CDS.416, Mycoplasmoidaceae_MAG_06__testmultiplegenomes.RAST.CDS.1084, Mycoplasmoidaceae_MAG_06__testmultiplegenomes.RAST.CDS.1085, Mycoplasmoidaceae_MAG_06__testmultiplegenomes.RAST.CDS.936, Mycoplasmoidaceae_MAG_06__testmultiplegenomes.RAST.CDS.449, Mycoplasmoidaceae_MAG_06__testmultiplegenomes.RAST.CDS.923, Mycoplasmoidaceae_MAG_06__testmultiplegenomes.RAST.CDS.620, Mycoplasmoidaceae_MAG_06__testmultiplegenomes.RAST.CDS.996, Mycoplasmoidaceae_MAG_06__testmultiplegenomes.RAST.CDS.325, Mycoplasmoidaceae_MAG_06__testmultiplegenomes.RAST.CDS.324, Mycoplasmoidaceae_MAG_06__testmultiplegenomes.RAST.CDS.323, Mycoplasmoidaceae_MAG_06__testmultiplegenomes.RAST.CDS.1006, Mycoplasmoidaceae_MAG_06__testmultiplegenomes.RAST.CDS.380, Mycoplasmoidaceae_MAG_06__testmultiplegenomes.RAST.CDS.1004, Mycoplasmoidaceae_MAG_06__testmultiplegenomes.RAST.CDS.1005, Mycoplasmoidaceae_MAG_06__testmultiplegenomes.RAST.CDS.986, Mycoplasmoidaceae_MAG_06__testmultiplegenomes.RAST.CDS.994, Mycoplasmoidaceae_MAG_06__testmultiplegenomes.RAST.CDS.448, Mycoplasmoidaceae_MAG_06__testmultiplegenomes.RAST.CDS.1007, Mycoplasmoidaceae_MAG_06__testmultiplegenomes.RAST.CDS.997, Mycoplasmoidaceae_MAG_06__testmultiplegenomes.RAST.CDS.1155, Mycoplasmoidaceae_MAG_06__testmultiplegenomes.RAST.CDS.418, Mycoplasmoidaceae_MAG_06__testmultiplegenomes.RAST.CDS.508, Mycoplasmoidaceae_MAG_06__testmultiplegenomes.RAST.CDS.922, Mycoplasmoidaceae_MAG_06__testmultiplegenomes.RAST.CDS.498, Mycoplasmoidaceae_MAG_06__testmultiplegenomes.RAST.CDS.482, Mycoplasmoidaceae_MAG_06__testmultiplegenomes.RAST.CDS.505, Mycoplasmoidaceae_MAG_06__testmultiplegenomes.RAST.CDS.507, Mycoplasmoidaceae_MAG_06__testmultiplegenomes.RAST.CDS.988, Mycoplasmoidaceae_MAG_06__testmultiplegenomes.RAST.CDS.987, Mycoplasmoidaceae_MAG_06__testmultiplegenomes.RAST.CDS.989, Mycoplasmoidaceae_MAG_06__testmultiplegenomes.RAST.CDS.1185, Mycoplasmoidaceae_MAG_06__testmultiplegenomes.RAST.CDS.483, Mycoplasmoidaceae_MAG_06__testmultiplegenomes.RAST.CDS.992, Mycoplasmoidaceae_MAG_06__testmultiplegenomes.RAST.CDS.1305, Mycoplasmoidaceae_MAG_06__testmultiplegenomes.RAST.CDS.1307, Mycoplasmoidaceae_MAG_06__testmultiplegenomes.RAST.CDS.744, Mycoplasmoidaceae_MAG_06__testmultiplegenomes.RAST.CDS.1009, Mycoplasmoidaceae_MAG_06__testmultiplegenomes.RAST.CDS.267, Mycoplasmoidaceae_MAG_06__testmultiplegenomes.RAST.CDS.645, Mycoplasmoidaceae_MAG_06__testmultiplegenomes.RAST.CDS.644, Mycoplasmoidaceae_MAG_06__testmultiplegenomes.RAST.CDS.533, Mycoplasmoidaceae_MAG_06__testmultiplegenomes.RAST.CDS.532, Mycoplasmoidaceae_MAG_06__testmultiplegenomes.RAST.CDS.1083, Mycoplasmoidaceae_MAG_06__testmultiplegenomes.RAST.CDS.745, Mycoplasmoidaceae_MAG_06__testmultiplegenomes.RAST.CDS.1371, Mycoplasmoidaceae_MAG_06__testmultiplegenomes.RAST.CDS.1370, Mycoplasmoidaceae_MAG_06__testmultiplegenomes.RAST.CDS.450, Mycoplasmoidaceae_MAG_06__testmultiplegenomes.RAST.CDS.455, Mycoplasmoidaceae_MAG_06__testmultiplegenomes.RAST.CDS.457, Mycoplasmoidaceae_MAG_06__testmultiplegenomes.RAST.CDS.459, Mycoplasmoidaceae_MAG_06__testmultiplegenomes.RAST.CDS.458, Mycoplasmoidaceae_MAG_06__testmultiplegenomes.RAST.CDS.452, Mycoplasmoidaceae_MAG_06__testmultiplegenomes.RAST.CDS.456, Mycoplasmoidaceae_MAG_06__testmultiplegenomes.RAST.CDS.454, Mycoplasmoidaceae_MAG_06__testmultiplegenomes.RAST.CDS.460, Mycoplasmoidaceae_MAG_06__testmultiplegenomes.RAST.CDS.451, Mycoplasmoidaceae_MAG_06__testmultiplegenomes.RAST.CDS.1154, Mycoplasmoidaceae_MAG_06__testmultiplegenomes.RAST.CDS.73, Mycoplasmoidaceae_MAG_06__testmultiplegenomes.RAST.CDS.486, Mycoplasmoidaceae_MAG_06__testmultiplegenomes.RAST.CDS.934, Mycoplasmoidaceae_MAG_06__testmultiplegenomes.RAST.CDS.935, Mycoplasmoidaceae_MAG_06__testmultiplegenomes.RAST.CDS.742